5-aminoimidazole ribonucleotide biosynthesis II in Ruminococcus champanellensis 18P13 = JCM 17042
Subsystem of Generated by homology with MetaCyc database (JunGeng/Microbiota-D3), a genome-scale metabolic model of Ruminococcus champanellensis 18P13 = JCM 17042. It holds 3 reactions and 5 genes.

1. phosphoribosylaminemdashglycine ligase;phosphoribosylglycinamidine synthetase;phosphoribosylglycinamide ligase (GLYRIBONUCSYN-RXN), EC 6.3.4.13
   5-phospho-beta-D-ribosylamine + ATP + glycine → N1-(5-phospho-beta-D-ribosyl)glycinamide + ADP + H+ + phosphate  (system)
   Genes: purN [WP_015558816.1] or purD [WP_015558819.1]

2. phosphoribosylformylglycinamidine cyclo-ligase;phosphoribosylformylglycinamide cyclo-ligase;phosphoribosylaminoimidazole synthetase (AIRS-RXN), EC 6.3.3.1
   2-(formamido)-N1-(5-phospho-beta-D-ribosyl)acetamidine + ATP → 5-amino-1-(5-phospho-beta-D-ribosyl)imidazole + ADP + H+ + phosphate  (system)
   Genes: purM [WP_015558815.1] or purN [WP_015558816.1] or purD [WP_015558819.1]

3. amidophosphoribosyltransferase;phosphoribosylpyrophosphate amidotransferase (PRPPAMIDOTRANS-RXN), EC 2.4.2.14
   5-phospho-beta-D-ribosylamine + L-glutamate + diphosphate ⇌ L-glutamine + 5-phospho-alpha-D-ribose 1-diphosphate + H2O  (system)
   Genes: RUM_RS09035 [WP_015558814.1] or purF [WP_041326382.1]